Glycine, serine, alanine, and threonine metabolism in Enterococcus faecium E3346
Subsystem of AGORA2 Enterococcus faecium E3346, a genome-scale metabolic model of Enterococcus faecium E3346, version 2.01. It holds 8 reactions and 8 genes.

1. aspartate-semialdehyde dehydrogenase (ASAD), EC 1.2.1.11
   L-Aspartate 4-semialdehyde + NADP+ + phosphate <-> 4-Phospho-L-aspartate + H+ + NADPH  (cytosol)
   Genes: 1138925.3.1204_2.peg

2. aspartate kinase (ASPK), EC 2.7.2.4
   L-aspartate + ATP <-> 4-Phospho-L-aspartate + ADP  (cytosol)
   Genes: 1138925.3.1203.peg

3. glycine cleavage complex (GCCb), EC 2.1.2.10
   S-Aminomethyldihydrolipoylprotein + 5,6,7,8-Tetrahydrofolate -> Dihydrolipolprotein + 5,10-Methylenetetrahydrofolate + Ammonium  (cytosol)
   Genes: unknown gene and OKQ_RS11575

4. glycine-cleavage complex (GCCc), EC 1.8.1.4
   Dihydrolipolprotein + NAD+ -> H+ + Lipoylprotein + NADH  (cytosol)
   Genes: (OKQ_RS11575 and unknown gene) or (OKQ_RS11575 and unknown genes

5. Glycine Hydroxymethyltransferase, Reversible (GHMT2r), EC 2.1.2.1
   L-serine + 5,6,7,8-Tetrahydrofolate <-> Glycine + H2O + 5,10-Methylenetetrahydrofolate  (cytosol)
   Genes: 1138925.3.2026.peg

6. glycine C-acetyltransferase (GLYAT), EC 2.3.1.29
   Acetyl-CoA + Glycine <-> L-2-amino-3-oxobutanoic acid + CoA  (cytosol)
   Genes: 1138925.3.298_4.peg

7. 3-Phospho-D-glycerateNAD+ 2-oxidoreductase (PGCDr), EC 1.1.1.95
   3-Phospho-D-glycerate + NAD+ <-> 3-phosphonatooxypyruvate(3-) + H+ + NADH  (cytosol)
   Genes: 1138925.3.1865.peg or 1138925.3.2064.peg

8. L-threonine dehydrogenase (THRD), EC 1.1.1.103
   NAD+ + L-threonine -> L-2-amino-3-oxobutanoic acid + H+ + NADH  (cytosol)
   Genes: 1138925.3.299.peg